# Cardiolipin Biosynthesis CL(i-13:0/i-13:0/15:0/21:0) (SMP0496019)

Organism: Mus musculus
Category: Metabolite Pathway / Metabolic

## Reactions among these elements
1. Dihydroxyacetone phosphate + NADH => Glycerol 3-phosphate + NAD; catalysed by Glycerol-3-phosphate dehydrogenase [NAD(+)], cytoplasmic (Gpd1)
2. Isotridecanoyl-CoA + Glycerol 3-phosphate => Coenzyme A + LysoPA(i-13:0/0:0); catalysed by Glycerol-3-phosphate acyltransferase
3. LysoPA(i-13:0/0:0) + Isotridecanoyl-CoA => PA(i-13:0/i-13:0) + Coenzyme A; catalysed by 1-Acyl-sn-glycerol-3-phosphate acyltransferase epsilon
4. Cytidine triphosphate + PA(i-13:0/i-13:0) => Pyrophosphate + CDP-DG(i-13:0/i-13:0); catalysed by Phosphatidate cytidylyltransferase 2
5. CDP-DG(i-13:0/i-13:0) + Glycerol 3-phosphate => PGP(i-13:0/i-13:0) + Cytidine monophosphate; catalysed by CDP-diacylglycerol--glycerol-3-phosphate 3-phosphatidyltransferase, mitochondrial

## Proteins
Glycerol-3-phosphate dehydrogenase [NAD(+)], cytoplasmic (Gpd1, P13707); Glycerol-3-phosphate dehydrogenase [NAD(+)], cytoplasmic (Gpd1, Q5DTS5); 1-Acyl-sn-glycerol-3-phosphate acyltransferase epsilon (Agpat5, Q9D1E8); 1-acyl-sn-glycerol-3-phosphate acyltransferase epsilon (Agpat5, Q8CGN6); Phosphatidate cytidylyltransferase 2 (Cds2, Q99L43); Phosphatidate cytidylyltransferase 2 (Cds2, Q6NSU1); CDP-diacylglycerol--glycerol-3-phosphate 3-phosphatidyltransferase, mitochondrial (Pgs1, Q8BHF7); CDP-diacylglycerol--glycerol-3-phosphate 3-phosphatidyltransferase, mitochondrial (Pgs1, Q8R4R7); Phosphatidylglycerophosphatase and protein-tyrosine phosphatase 1 (Ptpmt1, Q66GT5); Phosphatidylglycerophosphatase and protein-tyrosine phosphatase 1 (Ptpmt1, Q9D622); Glycerol-3-phosphate acyltransferase; Cardiolipin synthase

## Genes in the diagram
Gpam, Crls1

## Metabolites
CDP-DG(i-13:0/i-13:0); Coenzyme A; Cytidine monophosphate; Cytidine triphosphate; Dihydroxyacetone phosphate; Glycerol 3-phosphate; Hydrogen Ion; Isotridecanoyl-CoA; LysoPA(i-13:0/0:0); NAD; NADH; PA(i-13:0/i-13:0); PG(16:0/16:0); PGP(i-13:0/i-13:0); Phosphate; Pyrophosphate; Water

## Description
Cardiolipin (CL) is an important component of the inner mitochondrial membrane where it constitutes about 20% of the total lipid composition. It is essential for the optimal function of numerous enzymes that are involved in mitochondrial energy metabolism (Wikipedia). Cardiolipin biosynthesis occurs mainly in the mitochondria, but there also exists an alternative synthesis route for CDP-diacylglycerol that takes place in the endoplasmic reticulum. This second route may supplement this pathway. All membrane-localized enzymes are coloured dark green in the image. First, dihydroxyacetone phosphate (or glycerone phosphate) from glycolysis is used by the cytosolic enzyme glycerol-3-phosphate dehydrogenase [NAD(+)] to synthesize sn-glycerol 3-phosphate. Second, the mitochondrial outer membrane enzyme glycerol-3-phosphate acyltransferase esterifies an acyl-group to the sn-1 position of sn-glycerol 3-phosphate to form 1-acyl-sn-glycerol 3-phosphate (lysophosphatidic acid or LPA). Third, the enzyme 1-acyl-sn-glycerol-3-phosphate acyltransferase converts LPA into phosphatidic acid (PA or 1,2-diacyl-sn-glycerol 3-phosphate) by esterifying an acyl-group to the sn-2 position of the glycerol backbone. PA is then transferred to the inner mitochondrial membrane to continue cardiolipin synthesis. Fourth, magnesium-dependent phosphatidate cytidylyltransferase catalyzes the conversion of PA into CDP-diacylglycerol. Fifth, CDP-diacylglycerol--glycerol-3-phosphate 3-phosphatidyltransferase synthesizes phosphatidylglycerophosphate (PGP). Sixth, phosphatidylglycerophosphatase and protein-tyrosine phosphatase dephosphorylates PGP to form phosphatidylglycerol (PG). Last, cardiolipin synthase catalyzes the synthesis of cardiolipin by transferring a phosphatidyl group from a second CDP-diacylglycerol to PG. It requires a divalent metal cation cofactor.

## References
PMID 3027100, PMID 3755721, PMID 3015943, PMID 1721057, PMID 16682971, PMID 16141072